One subsystem of Model Exported from COBRA Toolbox (emilpaulitz/PCM), a genome-scale metabolic model of an organism or community that the file does not name: 27 reactions and 11 genes.

1. phytyl-diphosphate:homogentisate phytyltransferase (decarboxylating), EC 2.5.1.115
   Homogentisate + [PR010401] Phytyl_diphosphate + 5.83112 prot_Q8VWJ1 → Diphosphate, Pyrophosphate + 2-Methyl-6-phytylquinol + CO2, carbon dioxide  (chloroplast)
   Genes: At2g18950
   Note: Imported from aragem model, gpr from Uniprot

2. S-adenosyl-L-methionine:2-methyl-6-phytyl-1,4-benzoquinol C3-methyltransferase, EC 2.1.1.295
   2-Methyl-6-phytylquinol + S-Adenosylmethionine + 0.150496 prot_Q9LY74 → H+, proton + 2,3-Dimethyl-5-phytylquinol + Adenosylhomocysteine  (chloroplast)
   Genes: At3g63410

3. chorismate hydroxymutase, EC 5.4.4.2
   2 H+, proton + Chorismate + 2.85024 prot_Q9M9V6 → Isochorismate  (chloroplast)
   Genes: At1g18870

4. chorismate hydroxymutase (reversible), EC 5.4.4.2
   Isochorismate + 9.62747 prot_Q9M9V6 → 2 H+, proton + Chorismate  (chloroplast)
   Genes: At1g18870

5. chorismate hydroxymutase, EC 5.4.4.2
   2 H+, proton + Chorismate + 2.85887 prot_Q9S7H8 → Isochorismate  (chloroplast)
   Genes: At1g74710

6. chorismate hydroxymutase (reversible), EC 5.4.4.2
   Isochorismate + 9.65664 prot_Q9S7H8 → 2 H+, proton + Chorismate  (chloroplast)
   Genes: At1g74710

7. NADH:phylloquinone oxidoreductase, EC 1.6.5.2
   NADH + H+, proton + Phylloquinone + 0.447453 prot_standard → Phylloquinol + NAD+  (chloroplast)
   Note: Evidence and GPR from Uniprot or BRENDA

8. S-adenosyl-L-methionine:2-phytyl-1,4-naphthoquinol C-methyltransferase (reversible), EC 2.1.1.329
   H+, proton + Phylloquinol + Adenosylhomocysteine + 18.3403 prot_Q3ED65 → Demethylphylloquinol + S-Adenosylmethionine  (chloroplast)
   Genes: At1g23360

9. S-adenosyl-L-methionine:2-phytyl-1,4-naphthoquinol C-methyltransferase, EC 2.1.1.329
   Demethylphylloquinol + S-Adenosylmethionine + 18.3403 prot_Q3ED65 → H+, proton + Phylloquinol + Adenosylhomocysteine  (chloroplast)
   Genes: At1g23360

10. O-succinylbenzoate:CoA ligase (AMP-forming), EC 6.2.1.26
   Adenosine 5-triphosphate + 3 H+, proton + 2-Succinylbenzoate + CoA + 6.56457 prot_Q8VYJ1 → Adenosine 5-monophosphate + Diphosphate, Pyrophosphate + 2-Succinylbenzoyl-CoA  (chloroplast)
   Genes: At1g30520
   Note: Imported from aragem model, gpr from Uniprot

11. 4-(2-carboxyphenyl)-4-oxobutanoyl-CoA dehydratase (cyclizing), EC 4.1.3.36
   2-Succinylbenzoyl-CoA + 0.447453 prot_standard → H2O, water + 1,4-Dihydroxy-2-naphthoyl-CoA  (chloroplast)
   Note: Evidence and GPR from Uniprot or BRENDA

12. S-adenosyl-L-methionine:2-methyl-6-phytyl-1,4-benzoquinol C3-methyltransferase (reversible), EC 2.1.1.295
   H+, proton + 2,3-Dimethyl-5-phytylquinol + Adenosylhomocysteine + 0.194986 prot_Q9LY74 → 2-Methyl-6-phytylquinol + S-Adenosylmethionine  (chloroplast)
   Genes: At3g63410

13. delta-tocopherol lyase (decyclizing), EC 5.5.1.24
   2-Methyl-6-phytylquinol + 0.625611 prot_Q94FY7 → delta-Tocopherol  (chloroplast)
   Genes: At4g32770

14. delta-tocopherol lyase (decyclizing) (reversible), EC 5.5.1.24
   delta-Tocopherol + 0.754851 prot_Q94FY7 → 2-Methyl-6-phytylquinol  (chloroplast)
   Genes: At4g32770

15. S-adenosyl-L-methionine:delta-tocopherol 5-O-methyltransferase, EC 2.1.1.95
   delta-Tocopherol + S-Adenosylmethionine + 352546 prot_Q9ZSK1 → H+, proton + beta-Tocopherol + Adenosylhomocysteine  (chloroplast)
   Genes: At1g64970
   Note: Imported from aragem model, gpr from Uniprot

16. 2-succinyl-5-enolpyruvyl-6-hydroxy-3-cyclohexene-1-carboxylate synthase, EC 2.2.1.9
   alpha-Ketoglutarate, 2-Oxoglutarate + 2 H+, proton + Isochorismate + 1056.57 prot_Q15KI9 → 2-Succinyl-5-enolpyruvyl-6-hydroxy-3-cyclohexene-1-carboxylate + CO2, carbon dioxide  (chloroplast)
   Genes: At1g68890/At1g68900
   Note: Imported from aragem model, gpr from Uniprot

17. 2-succinyl-6-hydroxy-2,4-cyclohexadiene-1-carboxylate synthase, EC 4.2.99.20
   2-Succinyl-5-enolpyruvyl-6-hydroxy-3-cyclohexene-1-carboxylate + 0.316337 prot_Q15KI9 → Pyruvate + H+, proton + (1R,6R)-6-Hydroxy-2-succinylcyclohexa-2,4-diene-1-carboxylate  (chloroplast)
   Genes: At1g68890/At1g68900
   Note: Imported from aragem model, gpr from Uniprot

18. S-adenosyl-L-methionine:6-geranylgeranyl-2-methylbenzene-1,4-diol C3-methyltransferase (reversible), EC 2.1.1.295
   H+, proton + 6-Geranylgeranyl-2,3-dimethylbenzene-1,4-diol + Adenosylhomocysteine + 0.136487 prot_Q9LY74 → 6-Geranylgeranyl-2-methylbenzene-1,4-diol + S-Adenosylmethionine  (chloroplast)
   Genes: At3g63410

19. S-adenosyl-L-methionine:6-geranylgeranyl-2-methylbenzene-1,4-diol C3-methyltransferase, EC 2.1.1.295
   6-Geranylgeranyl-2-methylbenzene-1,4-diol + S-Adenosylmethionine + 0.150496 prot_Q9LY74 → H+, proton + 6-Geranylgeranyl-2,3-dimethylbenzene-1,4-diol + Adenosylhomocysteine  (chloroplast)
   Genes: At3g63410

20. NADPH:demethylphylloquinone oxidoreductase, EC 1.6.5.12
   NADPH + H+, proton + 2-Phytyl-1,4-naphthoquinone + 1.78686 prot_Q8GXR9 → NADP+ + Demethylphylloquinol  (chloroplast)
   Genes: At5g08740

21. NADPH:demethylphylloquinone oxidoreductase (reversible), EC 1.6.5.12
   NADP+ + Demethylphylloquinol + 3.08091 prot_Q8GXR9 → NADPH + H+, proton + 2-Phytyl-1,4-naphthoquinone  (chloroplast)
   Genes: At5g08740

22. S-adenosyl-L-methionine:gamma-tocopherol 5-O-methyltransferase, EC 2.1.1.95
   gamma-Tocopherol + S-Adenosylmethionine + 3525.46 prot_Q9ZSK1 → H+, proton + alpha-Tocopherol + Adenosylhomocysteine  (chloroplast)
   Genes: At1g64970
   Note: Imported from aragem model, gpr from Uniprot

23. (1R,6R)-6-hydroxy-2-succinylcyclohexa-2,4-diene-1-carboxylate hydrolyase (2-succinylbenzoate-forming), EC 4.2.1.113
   (1R,6R)-6-Hydroxy-2-succinylcyclohexa-2,4-diene-1-carboxylate + 0.433019 prot_Q15KI9 → H2O, water + 2-Succinylbenzoate  (chloroplast)
   Genes: At1g68890/At1g68900
   Note: Imported from aragem model, gpr from Uniprot

24. gamma-tocopherol lyase (decyclizing), EC 5.5.1.24
   2,3-Dimethyl-5-phytylquinol + 0.506237 prot_Q94FY7 → gamma-Tocopherol  (chloroplast)
   Genes: At4g32770

25. gamma-tocopherol lyase (decyclizing) (reversible), EC 5.5.1.24
   gamma-Tocopherol + 0.677927 prot_Q94FY7 → 2,3-Dimethyl-5-phytylquinol  (chloroplast)
   Genes: At4g32770

26. geranylgeranyl-diphosphate:homogentisate geranylgeranyltransferase, EC 2.5.1.116
   Geranylgeranyl_diphosphate + Homogentisate + 0.447453 prot_standard → Diphosphate, Pyrophosphate + 6-Geranylgeranyl-2-methylbenzene-1,4-diol + CO2, carbon dioxide  (chloroplast)
   Note: Imported from aragem model, gpr from Uniprot

27. phytyl-diphosphate:2-carboxy-1,4-naphthoquinone phytyltransferase, EC 2.5.1.130
   [PR010401] Phytyl_diphosphate + 2-Carboxy-1,4-naphthoquinone + 0.865382 prot_Q0WUA3 → Diphosphate, Pyrophosphate + 2-Phytyl-1,4-naphthoquinone + CO2, carbon dioxide  (chloroplast)
   Genes: At1g60600
   Note: Evidence and GPR from Uniprot or BRENDA

Subsystem: Ubiquinone and other terpenoid-quinone biosynthesis